gallate degradation III (anaerobic) in Roseburia hominis
Subsystem of Generated by homology with MetaCyc database (JunGeng/Microbiota-D3), a genome-scale metabolic model of Roseburia hominis. It holds 4 reactions and 5 genes.

1. acetate kinase (ACETATEKIN-RXN), EC 2.7.2.1
   acetate + ATP <-> acetyl phosphate + ADP  (system)
   Genes: WP_014080123.1

2. phosphate acetyltransferase;phosphotransacetylase (PHOSACETYLTRANS-RXN), EC 2.3.1.8
   acetyl-CoA + phosphate <-> acetyl phosphate + CoA  (system)
   Genes: WP_014080951.1

3. butyryl-CoA dehydrogenase;butanoyl-CoA dehydrogenase (BUTYRYL-COA-DEHYDROGENASE-RXN), EC 1.3.8.1
   butanoyl-CoA + ETF-Oxidized + H+ <-> crotonyl-CoA + ETF-Reduced  (system)
   Genes: WP_014078722.1 or WP_014080046.1
   Evidence: PMID 13130521, 13319294, 13130522, 7601336

4. crotonyl-CoA hydratase;(S)-3-hydroxybutanoyl-CoA hydratase;crotonase;(S)-3-hydroxybutanoyl-CoA hydro-lyase (crotonoyl-CoA-forming);3-hydroxybutyryl-CoA dehydratase (RXN-11667), EC 4.2.1.150
   (S)-3-hydroxybutanoyl-CoA <-> crotonyl-CoA + H2O  (system)
   Genes: WP_014080496.1

Genes: WP_014080123.1, WP_014078722.1, WP_014080046.1, WP_014080496.1, WP_014080951.1